Lipid Metabolism in an organism or community that the file does not name
Subsystem of SRR9219822.asm1 (Gibbons-Lab/2021_microbiome_course_data), a genome-scale metabolic model of an organism or community that the file does not name. It holds 8 reactions and 7 genes.
The model file names no subsystems; reactions are grouped by the subsystem or pathway that their identifiers have in BiGG, VMH, KEGG or MetaCyc, so a group may be only a fragment of its pathway.

1. Alkaline phosphatase (ALKP_1)
   Dihydroxyacetone phosphate + H2O => Dihydroxyacetone + Phosphate  (cytosol)
   Genes: k141_274_35

2. Glycerate kinase (GLYCK_1)
   ATP + (R)-Glycerate => 3-Phospho-D-glycerate + ADP + H+  (cytosol)
   Genes: k141_280_1 or k141_86_26

3. Glycerophosphodiester phosphodiesterase (Glycerophosphocholine) (GPDDA1_1)
   Sn-Glycero-3-phosphocholine + H2O => Choline + Glycerol 3-phosphate + H+  (extracellular space)
   Genes: k141_139_53 or k141_202_107

4. Glycerophosphodiester phosphodiesterase (Glycerophosphoethanolamine) (GPDDA2_1)
   Glycerophosphoglycerol + H2O => Glycerol 3-phosphate + Glycerol + H+  (extracellular space)
   Genes: k141_139_53 or k141_202_107

5. Glycerophosphodiester phosphodiesterase (Glycerophosphoserine) (GPDDA3_1)
   Glycerophosphoserine + H2O => Glycerol 3-phosphate + H+ + L-Serine  (extracellular space)
   Genes: k141_139_53 or k141_202_107

6. Glycerophosphodiester phosphodiesterase (Glycerophosphoglycerol) (GPDDA4_1)
   Glycerophosphoglycerol [extracellular space] + H2O [cytosol] => Glycerol 3-phosphate [cytosol] + Glycerol [cytosol] + H+ [cytosol]
   Genes: k141_139_53 or k141_202_107

7. Glycerol kinase (reversible) (GLYK1)
   ATP + Glycerol => ADP + Glycerol 3-phosphate + H+  (cytosol)
   Genes: k141_0_28

8. NAD diphosphatase, peroxisomal (NADDPp_1)
   H2O + NAD+ <=> AMP + NMN + 2 H+  (cytosol)
   Genes: k141_315_9